Valine, leucine, and isoleucine metabolism in Bacteroides thetaiotaomicron
Subsystem of M_Bacteroides_thetaiotaomicron_VPI_5482 (IdunBurgos/SteadierCom-Case-Studies), a genome-scale metabolic model of Bacteroides thetaiotaomicron. It holds 22 reactions and 11 genes.
The model file names no subsystems; reactions are grouped by the subsystem or pathway that their identifiers have in BiGG, VMH, KEGG or MetaCyc, so a group may be only a fragment of its pathway.

reaction | equation | compartment | EC | gene rule | PMID
dihydroxy-acid dehydratase (2,3-dihydroxy-3-methylbutanoate) | (R)-2,3-Dihydroxy-3-methylbutanoate → 3-methyl-2-oxobutanoate + H2O | cytoplasm | 4.2.1.9 | 226186.12.2139.peg | -
3-methyl-2-oxobutanoate synthase | 3-Carboxy-3-hydroxy-4-methylpentanoate + CoA + H+ ⇌ 3-methyl-2-oxobutanoate + Acetyl-CoA + H2O | cytoplasm | 2.3.3.13, 4.1.3.12 | 226186.12.1912.peg | -
2-isopropylmalate synthase | 3-methyl-2-oxobutanoate + Acetyl-CoA + H2O → 3-Carboxy-3-hydroxy-4-methylpentanoate + CoA + H+ | cytoplasm | 4.1.3.12 | - | -
2-isopropylmalate hydratase | 2-Isopropylmaleate + H2O ⇌ 3-Carboxy-3-hydroxy-4-methylpentanoate | cytoplasm | 4.2.1.33 | 226186.12.1910_16.peg or 226186.12.1911_15.peg | -
Valine Transaminase | 2-Oxoglutarate + L-valine ⇌ 3-methyl-2-oxobutanoate + L-glutamate | cytoplasm | 2.6.1.42, 2.6.1.6 | 226186.12.3957_18.peg | -
Isoleucine Transaminase | 2-Oxoglutarate + L-isoleucine ⇌ 3-methyl-2-oxopentanoate + L-glutamate | cytoplasm | 2.6.1.42 | 226186.12.3957_18.peg | -
Leucine Transaminase | 2-Oxoglutarate + L-leucine ⇌ 4-methyl-2-oxopentanoate + L-glutamate | cytoplasm | 2.6.1.42, 2.6.1.6, 2.6.1.67 | 226186.12.3957_18.peg | -
citramalate synthase | Acetyl-CoA + H2O + Pyruvate → (R)-2-Methylmalate + CoA + H+ | cytoplasm | - | 226186.12.1909.peg | -
3-isopropylmalate dehydrogenase (EC 1.1.1.85) | 3-Carboxy-2-hydroxy-4-methylpentanoate + NAD+ ⇌ 3-Carboxy-4-methyl-2-oxopentanoate + H+ + NADH | cytoplasm | 1.1.1.85 | 226186.12.1908.peg | -
2-Oxo-4-methyl-3-carboxypentanoate decarboxylation | 3-Carboxy-4-methyl-2-oxopentanoate + H+ → 4-methyl-2-oxopentanoate + CO2 | cytoplasm | 1.1.1.85 | - | -
3-isopropylmalate dehydratase | 3-Carboxy-2-hydroxy-4-methylpentanoate ⇌ 2-Isopropylmaleate + H2O | cytoplasm | 4.2.1.33 | 226186.12.1910_16.peg or 226186.12.1911_15.peg | -
ketol-acid reductoisomerase (2,3-dihydroxy-3-methylbutanoate) | (R)-2,3-Dihydroxy-3-methylbutanoate + NADP+ ⇌ (S)-2-Acetolactate + H+ + NADPH | cytoplasm | 1.1.1.86 | 226186.12.2135.peg | -
(S)-2-Acetolactate isomerase | (S)-2-Acetolactate ⇌ 2-Oxo-3-hydroxyisovalerate | cytoplasm | 5.4.99.3, 1.1.1.86 | 226186.12.2135.peg | -
ketol-acid reductoisomerase (2,3-dihydroxy-3-methylbutanoate) | (R)-2,3-Dihydroxy-3-methylbutanoate + NADP+ ⇌ 2-Oxo-3-hydroxyisovalerate + H+ + NADPH | cytoplasm | 1.1.1.86 | 226186.12.2135.peg | -
Leucine oxidation by gut bacteria | 2 H2O + 3 L-leucine → CO2 + 2 Isocaproate + Isovalerate, 3-Methylbutanoate + 3 Ammonium | cytoplasm | - | - | -
L-Threonine Deaminase | L-threonine → 2-Oxobutanoate + Ammonium | cytoplasm | 4.3.1.19 | - | -
(S)-2-Aceto-2-hydroxybutanoate pyruvate-lyase (carboxylating) | 2-Oxobutanoate + Hydroxy ethyl Thiamin diphosphate ⇌ (S)-2-Aceto-2-hydroxybutanoate + Thiamine diphosphate | cytoplasm | 2.2.1.6 | 226186.12.2137_7.peg or 226186.12.2138_6.peg | -
(S)-2-Aceto-2-hydroxybutanoate isomerase | (S)-2-Aceto-2-hydroxybutanoate ⇌ (R)-3-Hydroxy-3-methyl-2-oxopentanoate | cytoplasm | 1.1.1.86, 5.4.99.3 | 6666666.58896.peg.2230 | -
(R)-2,3-Dihydroxy-3-methylpentanoate:NADP+ oxidoreductase | (R)-2,3-Dihydroxy-3-methylpentanoate + NADP+ ⇌ (R)-3-Hydroxy-3-methyl-2-oxopentanoate + H+ + NADPH | cytoplasm | 1.1.1.86 | 6666666.58896.peg.2230 | -
ketol-acid reductoisomerase (2-Acetolactate) | (S)-2-Aceto-2-hydroxybutanoate + H+ + NADPH ⇌ (R)-2,3-Dihydroxy-3-methylpentanoate + NADP+ | cytoplasm | 1.1.1.86 | 226186.12.2135.peg | -
Dihydroxy-acid dehydratase (2,3-dihydroxy-3-methylpentanoate) | (R)-2,3-Dihydroxy-3-methylpentanoate → 3-methyl-2-oxopentanoate + H2O | cytoplasm | 4.2.1.9 | 226186.12.2139.peg | -
Valine oxidation by gut bacteria | 4 H2O + 5 L-valine → CO2 + H+ + 6 Isobutyrate, 2-Methylpropanoate + 5 Ammonium | cytoplasm | - | - | -

Genes: 6666666.58896.peg.2230, 226186.12.1912.peg, 226186.12.2137_7.peg, 226186.12.2138_6.peg, 226186.12.2135.peg, 226186.12.1909.peg, 226186.12.2139.peg, 226186.12.3957_18.peg, 226186.12.1908.peg, 226186.12.1910_16.peg, 226186.12.1911_15.peg